Pathway: Nucleotide excision repair - Acidithiobacillus ferrooxidans ATCC 23270
KEGG pathway afr03420
Organism: Acidithiobacillus ferrooxidans ATCC 23270 (Prokaryotes > Bacteria > other Pseudomonadota > Acidithiobacillus)
Derived from the reference map by orthology, which does not show that the pathway is active here.
Class: Genetic Information Processing > Replication and repair

[Genes]
- mfd (AFE_0369): transcription-repair coupling factor [K03723; EC 5.6.2.4]
- uvrA (AFE_2847): excinuclease ABC, [K03701]
- uvrB (AFE_0845): excinuclease ABC, [K03702]
- uvrC (AFE_0853): excinuclease ABC, [K03703]
